Metabolism of xenobiotics by cytochrome P450 in Gardnerella vaginalis
Subsystem of 2702.176 (emmamglass/bacterialvaginosis_interactions), a genome-scale metabolic model of Gardnerella vaginalis. It holds 20 reactions and 2 genes.
The model file names no subsystems; reactions are grouped by the subsystem or pathway that their identifiers have in BiGG, VMH, KEGG or MetaCyc, so a group may be only a fragment of its pathway.
Identifiers like gvg:HMPREF0421_20841 are KEGG genes, often of other species, which seem to stand in for this genome's matching genes.

1. Trichloroethanol:NAD+ oxidoreductase, EC 1.1.1.1
   Chloral hydrate + NADH + H+ ⇌ Trichloroethanol + H2O + NAD  (cytosol)
   Genes: gvg:HMPREF0421_20841

2. glutathione-S-transferase, EC 2.5.1.18
   2,3-Epoxyaflatoxin B1 + GSH ⇌ Aflatoxin B1exo-8,9-epoxide-GSH  (cytosol)
   Genes: abs:AZOBR_p1130155

3. 1,1-Dichloroethylene-Epoxide:Glutathione S-(Chloroepoxyethyl)Transferase [2-(S-Glutathionyl)Acetyl-Chloride-Forming], EC 2.5.1.18
   2,2-Dichlorooxirane + GSH ⇌ 2-(S-Glutathionyl)acetyl chloride + H+ + Cl-  (cytosol)
   Genes: abs:AZOBR_p1130155

4. Trichloroethene:Glutathione S-(1,2-Dichlorovinyl)Transferase, EC 2.5.1.18
   TCE + GSH ⇌ DCVG + H+ + Cl-  (cytosol)
   Genes: abs:AZOBR_p1130155

5. 2-(S-Glutathionyl)Acetyl-Chloride:Glutathione 2-(S-Glutathionyl)Acetyltransferase, EC 2.5.1.18
   GSH + 2-(S-Glutathionyl)acetyl chloride ⇌ 2-(S-Glutathionyl)acetyl glutathione + H+ + Cl-  (cytosol)
   Genes: abs:AZOBR_p1130155

6. Chloroacetyl-Chloride:Glutathione S-Chloroacetyltransferase, EC 2.5.1.18
   Chloroacetyl chloride + GSH ⇌ S-(2-Chloroacetyl)glutathione + H+ + Cl-  (cytosol)
   Genes: abs:AZOBR_p1130155

7. 1-Nitro-5-Hydroxy-6-Glutathionyl-5,6-Dihydronaphthalene Glutathione-Lyase (Epoxide-Forming), EC 2.5.1.18
   1-Nitronaphthalene-5,6-oxide + GSH ⇌ 1-Nitro-5-hydroxy-6-glutathionyl-5,6-dihydronaphthalene  (cytosol)
   Genes: abs:AZOBR_p1130155

8. 1-Nitro-7-Hydroxy-8-Glutathionyl-7,8-Dihydronaphthalene Glutathione-Lyase (Epoxide-Forming), EC 2.5.1.18
   1-Nitronaphthalene-7,8-oxide + GSH ⇌ 1-Nitro-7-hydroxy-8-glutathionyl-7,8-dihydronaphthalene  (cytosol)
   Genes: abs:AZOBR_p1130155

9. 2,3-Dihydro-2-S-Glutathionyl-3-Hydroxy Bromobenzene Glutathione-Lyase (Epoxide-Forming), EC 2.5.1.18
   Bromobenzene-2,3-oxide + GSH ⇌ 2,3-Dihydro-2-S-glutathionyl-3-hydroxy bromobenzene  (cytosol)
   Genes: abs:AZOBR_p1130155

10. 7,8-dihydro-7-hydroxy-8-S-glutathionyl-benzo[a]pyrene hydrolase, EC 2.5.1.18
   Benzo[a]pyrene-cis-7,8-dihydrodiol + GSH ⇌ 7,8-Dihydro-7-hydroxy-8-S-glutathionyl-benzo[a]pyrene + H2O  (cytosol)
   Genes: abs:AZOBR_p1130155

11. (1S)-Hydroxy-(2S)-Glutathionyl-1,2-Dihydronaphthalene Glutathione-Lyase (Epoxide-Forming), EC 2.5.1.18
   (1S,2R)-Naphthalene epoxide + GSH ⇌ (1S)-Hydroxy-(2S)-glutathionyl-1,2-dihydronaphthalene  (cytosol)
   Genes: abs:AZOBR_p1130155

12. S-(2,2-Dichloro-1-Hydroxy)Ethyl-Glutathione 2,2-Dichloroacetaldehyde-Lyase (Glutathione-Forming), EC 2.5.1.18
   2,2-Dichloroacetaldehyde + GSH ⇌ S-(2,2-Dichloro-1-hydroxy)ethyl glutathione  (cytosol)
   Genes: abs:AZOBR_p1130155

13. 4,5-Dihydro-4-Hydroxy-5-S-Glutathionyl-Benzo[A]Pyrene Glutathione-Lyase (Epoxide-Forming), EC 2.5.1.18
   Benzo[a]pyrene-4,5-oxide + GSH ⇌ 4,5-Dihydro-4-hydroxy-5-S-glutathionyl-benzo[a]pyrene  (cytosol)
   Genes: abs:AZOBR_p1130155

14. 2-Bromoacetaldehyde:Glutathione S-(Formylmethyl)Transferase, EC 2.5.1.18
   2-Bromoacetaldehyde + GSH ⇌ HBr + S-(Formylmethyl)glutathione + H+  (cytosol)
   Genes: abs:AZOBR_p1130155

15. 1,2-Dibromoethane:Glutathione Ethylenetransferase, EC 2.5.1.18
   1,2-Dibromoethane + GSH ⇌ Glutathione episulfonium ion + H+ + 2 HBr  (cytosol)
   Genes: abs:AZOBR_p1130155

16. (1R)-Glutathionyl-(2R)-Hydroxy-1,2-Dihydronaphthalene Glutathione-Lyase (Epoxide-Forming), EC 2.5.1.18
   GSH + (1S,2R)-Naphthalene epoxide ⇌ (1R)-Glutathionyl-(2R)-hydroxy-1,2-dihydronaphthalene  (cytosol)
   Genes: abs:AZOBR_p1130155

17. 3,4-Dihydro-3-Hydroxy-4-S-Glutathionyl Bromobenzene Glutathione-Lyase (Epoxide-Forming), EC 2.5.1.18
   Bromobenzene-3,4-oxide + GSH ⇌ 3,4-Dihydro-3-hydroxy-4-S-glutathionyl bromobenzene  (cytosol)
   Genes: abs:AZOBR_p1130155

18. 1-Nitro-5-Glutathionyl-6-Hydroxy-5,6-Dihydronaphthalene Glutathione-Lyase (Epoxide-Forming), EC 2.5.1.18
   GSH + 1-Nitronaphthalene-5,6-oxide ⇌ 1-Nitro-5-glutathionyl-6-hydroxy-5,6-dihydronaphthalene  (cytosol)
   Genes: abs:AZOBR_p1130155

19. (1R)-Hydroxy-(2R)-Glutathionyl-1,2-Dihydronaphthalene Glutathione-Lyase (Epoxide-Forming), EC 2.5.1.18
   (1R,2S)-Naphthalene epoxide + GSH ⇌ (1R)-Hydroxy-(2R)-glutathionyl-1,2-dihydronaphthalene  (cytosol)
   Genes: abs:AZOBR_p1130155

20. 1-Nitro-7-Glutathionyl-8-Hydroxy-7,8-Dihydronaphthalene Glutathione-Lyase (Epoxide-Forming), EC 2.5.1.18
   GSH + 1-Nitronaphthalene-7,8-oxide ⇌ 1-Nitro-7-glutathionyl-8-hydroxy-7,8-dihydronaphthalene  (cytosol)
   Genes: abs:AZOBR_p1130155

Genes: gvg:HMPREF0421_20841, abs:AZOBR_p1130155